One subsystem of Saha2011- Genome-scale metabolic network of Zea mays (iRS1563) (LucianaMartins26/DielModels), a genome-scale metabolic model of Zea mays: 22 reactions and 9 genes.
The model file names no subsystems; reactions are grouped by the subsystem or pathway that their identifiers have in BiGG, VMH, KEGG or MetaCyc, so a group may be only a fragment of its pathway.

- NAD+ Day + 2,5-Dichloro-2,5-cyclohexadiene-1,4-diol Day <-> NADH Day + H+ Day + 2,5-Dichlorohydroquinone Day in the cytoplasm Day. 2,5-dichloro-2,5-cyclohexadiene-1,4-diol:NAD+ oxidoreductase, encoded by LOC100274015 [GRMZM2G059308].
- NAD+ Day + 3,6-Dichloro-cis-1,2-dihydroxycyclohexa-3,5-diene Day <-> NADH Day + H+ Day + 3,6-Dichlorocatechol Day in the cytoplasm Day. rxn03698, encoded by LOC103639316 [GRMZM2G089803].
- NAD+ Day + 3-Chloro-cis-1,2-dihydroxycyclohexa-3,5-diene Day <-> NADH Day + H+ Day + 3-Chlorocatechol Day in the cytoplasm Day. cis-1,2-dihydrobenzene-1,2-diol:NAD+ oxidoreductase, encoded by LOC100281175 [GRMZM2G089021].
- Oxygen Day + Benzene-1,2,4-triol Day <-> 2 H+ Day + 2-Maleylacetate Day in the cytoplasm Day. Benzene-1,2,4-triol:oxygen 1,2-oxidoreductase (decyclizing), encoded by LOC100384368 [GRMZM2G050984].
- Oxygen Day + p-Benzenediol Day <-> H+ Day + cis,trans-4-Hydroxymuconic semialdehyde Day in the cytoplasm Day. rxn03560, encoded by LOC103639316 [GRMZM2G089803].
- Oxygen Day + 3,6-Dichlorocatechol Day <-> 2 H+ Day + 2,5-Dichloro-cis,cis-muconate Day in the cytoplasm Day. rxn03709, encoded by LOC103639316 [GRMZM2G089803].
- H+ Day + Hydrochloric acid Day + 1,2,4-Trichlorobenzene Day <-> 1,3,4,6-Tetrachloro-1,4-cyclohexadiene Day in the cytoplasm Day. rxn03779, encoded by GRMZM2G334941 and LOC100280735 [GRMZM2G009323].
- H2O Day + cis-2-Chloro-4-carboxymethylenebut-2-en-1,4-olide Day <-> H+ Day + 2-Chloromaleylacetate Day in the cytoplasm Day. rxn03801, encoded by LOC103639316 [GRMZM2G089803].
- H2O Day + trans-4-Carboxymethylenebut-2-en-4-olide Day <-> H+ Day + 2-Maleylacetate Day in the cytoplasm Day. 4-carboxymethylenebut-2-en-4-olide lactonohydrolase, encoded by LOC100274015 [GRMZM2G059308].
- Oxygen Day + 3-Chlorocatechol Day <-> 2 H+ Day + 2-Chloro-cis,cis-muconate Day in the cytoplasm Day. catechol:oxygen 1,2-oxidoreductase, encoded by LOC100272738 [GRMZM2G172101] and LOC542538 [GRMZM2G169160].
- NADPH Day + Oxygen Day + H+ Day + p-Benzenediol Day <-> H2O Day + NADP+ Day + Benzene-1,2,4-triol Day in the cytoplasm Day. phenol,NADPH:oxygen oxidoreductase (2-hydroxylating), encoded by AC203966.5_FG005 [AC203966_DOT_5_FG005] or AC203966.5_FG005 [AC203966_DOT_5_FG005] or AC203966.5_FG005 [AC203966_DOT_5_FG005].
- 2,5-Dichloro-2,5-cyclohexadiene-1,4-diol Night + NAD+ Night <-> 2,5-Dichlorohydroquinone Night + NADH Night + H+ Night in the cytoplasm Night. 2,5-dichloro-2,5-cyclohexadiene-1,4-diol:NAD+ oxidoreductase, no gene assigned.
- 3,6-Dichloro-cis-1,2-dihydroxycyclohexa-3,5-diene Night + NAD+ Night <-> 3,6-Dichlorocatechol Night + NADH Night + H+ Night in the cytoplasm Night. rxn03698, no gene assigned.
- 3-Chloro-cis-1,2-dihydroxycyclohexa-3,5-diene Night + NAD+ Night <-> NADH Night + H+ Night + 3-Chlorocatechol Night in the cytoplasm Night. cis-1,2-dihydrobenzene-1,2-diol:NAD+ oxidoreductase, no gene assigned.
- Oxygen Night + Benzene-1,2,4-triol Night <-> 2-Maleylacetate Night + 2 H+ Night in the cytoplasm Night. Benzene-1,2,4-triol:oxygen 1,2-oxidoreductase (decyclizing), no gene assigned.
- Oxygen Night + p-Benzenediol Night <-> cis,trans-4-Hydroxymuconic semialdehyde Night + H+ Night in the cytoplasm Night. rxn03560, no gene assigned.
- Oxygen Night + 3,6-Dichlorocatechol Night <-> 2,5-Dichloro-cis,cis-muconate Night + 2 H+ Night in the cytoplasm Night. rxn03709, no gene assigned.
- Hydrochloric acid Night + 1,2,4-Trichlorobenzene Night + H+ Night <-> 1,3,4,6-Tetrachloro-1,4-cyclohexadiene Night in the cytoplasm Night. rxn03779, no gene assigned.
- cis-2-Chloro-4-carboxymethylenebut-2-en-1,4-olide Night + H2O Night <-> 2-Chloromaleylacetate Night + H+ Night in the cytoplasm Night. rxn03801, no gene assigned.
- trans-4-Carboxymethylenebut-2-en-4-olide Night + H2O Night <-> H+ Night + 2-Maleylacetate Night in the cytoplasm Night. 4-carboxymethylenebut-2-en-4-olide lactonohydrolase, no gene assigned.
- 3-Chlorocatechol Night + Oxygen Night <-> 2-Chloro-cis,cis-muconate Night + 2 H+ Night in the cytoplasm Night. catechol:oxygen 1,2-oxidoreductase, no gene assigned.
- NADPH Night + Oxygen Night + H+ Night + p-Benzenediol Night <-> H2O Night + NADP+ Night + Benzene-1,2,4-triol Night in the cytoplasm Night. phenol,NADPH:oxygen oxidoreductase (2-hydroxylating), no gene assigned.

Subsystem: Chlorocyclohexane and chlorobenzene degradation